Transport in Fibrobacter sp. UBA1765
Subsystem of 1946528.0 (lanl/friendlyNets), a genome-scale metabolic model of Fibrobacter sp. UBA1765. It holds 95 reactions and 75 genes.
The model file names no subsystems; reactions are grouped by the subsystem or pathway that their identifiers have in BiGG, VMH, KEGG or MetaCyc, so a group may be only a fragment of its pathway.

- Pb [cytosol] + H2O [cytosol] + ATP [cytosol] -> Pb [extracellular space] + ADP [cytosol] + Phosphate [cytosol] + H+ [cytosol]. Lead (Pb+2) ABC transporter, encoded by MCR5027819.1 or MCR5028925.1 or MCR5027686.1 or MCR5027818.1.
- L-alanylglycine [extracellular space] + H2O [cytosol] + ATP [cytosol] -> L-alanylglycine [cytosol] + ADP [cytosol] + Phosphate [cytosol] + H+ [cytosol]. oligopeptide-transporting ATPase (EC 3.6.3.23, 3.A.1.5.-), encoded by MCR5027667.1.
- ala-L-Thr-L [extracellular space] + H2O [cytosol] + ATP [cytosol] -> ala-L-Thr-L [cytosol] + ADP [cytosol] + Phosphate [cytosol] + H+ [cytosol]. Dipeptide transport via ABC system (ala-thr) (EC 3.A.1.5.-), encoded by MCR5027667.1.
- PPi [cytosol] + H+ [cytosol] -> PPi [extracellular space] + H+ [extracellular space]. phosphate ABC transporter permease protein, encoded by MCR5027866.1.
- ala-L-glu-L [extracellular space] + H2O [cytosol] + ATP [cytosol] -> ala-L-glu-L [cytosol] + ADP [cytosol] + Phosphate [cytosol] + H+ [cytosol]. Dipeptide transport via ABC system (ala-glu) (EC 3.A.1.5.-), encoded by MCR5027667.1.
- Phosphoenolpyruvate [cytosol] + Salicin [extracellular space] <-> Salicin-6P [cytosol] + Pyruvate [cytosol]. salicin transport via PEP:Pyr PTS, encoded by MCR5029298.1.
- GLUM [extracellular space] + Phosphoenolpyruvate [cytosol] <-> D-Glucosamine phosphate [cytosol] + Pyruvate [cytosol]. D-glucosamine transport via PEP:Pyr PTS, encoded by MCR5029298.1.
- D-Fructose [extracellular space] + Phosphoenolpyruvate [cytosol] <-> D-fructose-1-phosphate [cytosol] + Pyruvate [cytosol]. D-fructose transport via PEP:Pyr PTS, encoded by MCR5029298.1.
- D-Mannitol [extracellular space] + Phosphoenolpyruvate [cytosol] <-> D-mannitol-1-phosphate [cytosol] + Pyruvate [cytosol]. mannitol transport via PEP:Pyr PTS, encoded by MCR5029298.1.
- Maltose [extracellular space] + Phosphoenolpyruvate [cytosol] <-> maltose-6-phosphate [cytosol] + Pyruvate [cytosol]. maltose transport via PEP:Pyr PTS, encoded by MCR5029298.1.
- Sucrose [extracellular space] + Phosphoenolpyruvate [cytosol] <-> 6-Phosphosucrose [cytosol] + Pyruvate [cytosol]. sucrose transport via PEP:Pyr PTS, encoded by MCR5029298.1.
- Dulcose [extracellular space] + Phosphoenolpyruvate [cytosol] <-> Galactitol 1-phosphate [cytosol] + Pyruvate [cytosol]. Galactitol transport via PEP:Pyr PTS, encoded by MCR5029298.1.
- N-Acetyl-D-glucosamine [extracellular space] + Phosphoenolpyruvate [cytosol] <-> N-Acetyl-D-glucosamine 6-phosphate [cytosol] + Pyruvate [cytosol]. N-Acetyl-D-glucosamine transport via PEP:Pyr PTS, encoded by MCR5029298.1.
- Ursin [extracellular space] + Phosphoenolpyruvate [cytosol] <-> Arbutin-6P [cytosol] + Pyruvate [cytosol]. arbutin transport via PEP:Pyr PTS, encoded by MCR5029298.1.
- Sorbitol [extracellular space] + Phosphoenolpyruvate [cytosol] <-> Sorbitol 6-phosphate [cytosol] + Pyruvate [cytosol]. D-sorbitol transport via PEP:Pyr PTS (periplasm), encoded by MCR5029298.1.
- D-Mannose [extracellular space] + Phosphoenolpyruvate [cytosol] <-> D-mannose-6-phosphate [cytosol] + Pyruvate [cytosol]. D-mannose transport via PEP:Pyr PTS, encoded by MCR5029298.1.
- D-Glucose [extracellular space] + Phosphoenolpyruvate [cytosol] <-> D-glucose-6-phosphate [cytosol] + Pyruvate [cytosol]. D-glucose transport via PEP:Pyr PTS, encoded by MCR5029298.1.
- TRHL [extracellular space] + Phosphoenolpyruvate [cytosol] <-> Trehalose 6-phosphate [cytosol] + Pyruvate [cytosol]. trehalose transport via PEP:Pyr PTS, encoded by MCR5029298.1.
- L-Proline [extracellular space] + Na+ [extracellular space] <-> L-Proline [cytosol] + Na+ [cytosol]. Na+/Proline-L symporter, encoded by MCR5028445.1.
- Cd2+ [cytosol] + H2O [cytosol] + ATP [cytosol] -> Cd2+ [extracellular space] + ADP [cytosol] + Phosphate [cytosol] + H+ [cytosol]. Cadmium-translocating P-type ATPase (EC 3.6.3.3, 3.6.3.46, 3.A.3.-.-), encoded by MCR5027819.1 or MCR5028925.1 or MCR5027686.1 or MCR5027818.1.
- Cbl [extracellular space] + H2O [cytosol] + ATP [cytosol] -> Cbl [cytosol] + ADP [cytosol] + Phosphate [cytosol] + H+ [cytosol]. Cob(1)alamin transport via ABC system (periplasm) (EC 3.6.3.33), encoded by MCR5027903.1.
- Glycerol-3-phosphate [extracellular space] + H2O [cytosol] + ATP [cytosol] -> ADP [cytosol] + Phosphate [cytosol] + H+ [cytosol] + Glycerol-3-phosphate [cytosol]. ATP phosphohydrolase (glycerol-3-phosphate-importing) (EC 3.6.3.20, 7.6.2.j), encoded by MCR5027953.1.
- H2O [cytosol] -> H2O [extracellular space]. H2Ot5, encoded by MCR5028375.1.
- Urea [extracellular space] + H2O [cytosol] + ATP [cytosol] -> Urea [cytosol] + ADP [cytosol] + Phosphate [cytosol] + H+ [cytosol]. Urea-ABC transport, encoded by MCR5028836.1 or MCR5028838.1 or MCR5028835.1 or MCR5028834.1 or MCR5028837.1.
- Ca2+ [cytosol] + H+ [extracellular space] <-> Ca2+ [extracellular space] + H+ [cytosol]. calcium transport in/out via proton antiporter (EC 2.A.19.-.-), encoded by MCR5028623.1.
- chromate [cytosol] + H+ [extracellular space] <-> chromate [extracellular space] + H+ [cytosol]. chromate transport out via proton antiport (EC 2.A.51.-.-), encoded by MCR5029448.1 or MCR5029449.1.
- Cys-Gly [extracellular space] + H2O [cytosol] + ATP [cytosol] -> Cys-Gly [cytosol] + ADP [cytosol] + Phosphate [cytosol] + H+ [cytosol]. oligopeptide-transporting ATPase (EC 3.6.3.23, 3.A.1.5.-), encoded by MCR5027667.1.
- NH3 [extracellular space] <-> NH3 [cytosol]. Ammonia transport via diffusion, encoded by MCR5029693.1.
- Ni2+ [extracellular space] + H2O [cytosol] + ATP [cytosol] -> Ni2+ [cytosol] + ADP [cytosol] + Phosphate [cytosol] + H+ [cytosol]. nickel transport via ABC system (EC 3.6.3.24, 7.2.2.i), encoded by MCR5028968.1.
- Gly-Met [extracellular space] + H2O [cytosol] + ATP [cytosol] -> Gly-Met [cytosol] + ADP [cytosol] + Phosphate [cytosol] + H+ [cytosol]. oligopeptide-transporting ATPase (EC 3.6.3.23, 3.A.1.5.-), encoded by MCR5027667.1.
- Phosphate [extracellular space] + H2O [cytosol] + ATP [cytosol] -> ADP [cytosol] + 2 Phosphate [cytosol] + H+ [cytosol]. phosphate-transporting ATPase (EC 3.6.3.27, 3.A.1.7.-, 7.3.2.1), encoded by MCR5028067.1 or MCR5028069.1 or MCR5029204.1 or MCR5028068.1 or MCR5028065.1.
- Ubiquinol-8 [cytosol] + 0.5 O2 [cytosol] + 2.5 H+ [cytosol] -> Ubiquinone-8 [cytosol] + H2O [cytosol] + 2.5 H+ [extracellular space]. cytochrome oxidase bo3 (ubiquinol-8: 2.5 protons), encoded by MCR5029641.1.
- Zn2+ [extracellular space] + H2O [cytosol] + ATP [cytosol] -> Zn2+ [cytosol] + ADP [cytosol] + Phosphate [cytosol] + H+ [cytosol]. zinc transport via ABC system (EC 3.A.1.15.-, 7.2.2.s), encoded by MCR5028074.1 or MCR5028881.1 or MCR5029369.1 or MCR5028076.1 or MCR5028882.1 or MCR5028075.1.
- ala-L-asp-L [extracellular space] + H2O [cytosol] + ATP [cytosol] -> ala-L-asp-L [cytosol] + ADP [cytosol] + Phosphate [cytosol] + H+ [cytosol]. oligopeptide-transporting ATPase (EC 3.6.3.23, 3.A.1.5.-), encoded by MCR5027667.1.
- Taurine [extracellular space] + H2O [cytosol] + ATP [cytosol] -> Taurine [cytosol] + ADP [cytosol] + Phosphate [cytosol] + H+ [cytosol]. ATP phosphohydrolase (taurine-importing) (EC 3.6.3.36, 3.A.1.17.-), encoded by MCR5027761.1.
- Gly-Phe [extracellular space] + H2O [cytosol] + ATP [cytosol] -> ADP [cytosol] + Phosphate [cytosol] + H+ [cytosol] + Gly-Phe [cytosol]. Gly-Phe ABC transporters (EC 3.A.1.5.-), encoded by MCR5027667.1.
- Spermidine [extracellular space] + H2O [cytosol] + ATP [cytosol] -> Spermidine [cytosol] + ADP [cytosol] + Phosphate [cytosol] + H+ [cytosol]. spermidine transport via ABC system (EC 3.6.3.31), encoded by MCR5029259.1 or MCR5029260.1 or MCR5029257.1 or MCR5029258.1.
- L-Alanine [extracellular space] + H+ [extracellular space] <-> L-Alanine [cytosol] + H+ [cytosol]. L-alanine transport in via proton symport, encoded by MCR5028606.1.
- L-Alanine [extracellular space] + Na+ [extracellular space] <-> L-Alanine [cytosol] + Na+ [cytosol]. Alanine-Sodium symporter, encoded by MCR5028606.1.
- Gly-Cys [extracellular space] + H2O [cytosol] + ATP [cytosol] -> ADP [cytosol] + Phosphate [cytosol] + H+ [cytosol] + Gly-Cys [cytosol]. Gly-Cys ABC transporters (EC 3.A.1.5.-), encoded by MCR5027667.1 or MCR5028967.1 or MCR5029179.1.
- Putrescine [extracellular space] + H2O [cytosol] + ATP [cytosol] -> Putrescine [cytosol] + ADP [cytosol] + Phosphate [cytosol] + H+ [cytosol]. putrescine transport via ABC system (EC 3.6.3.31), encoded by MCR5029259.1 or MCR5029260.1 or MCR5029257.1 or MCR5029258.1.
- XAN [extracellular space] + H+ [extracellular space] <-> XAN [cytosol] + H+ [cytosol]. Xanthine ion-coupled transport (EC 2.A.40.-.-), encoded by MCR5029213.1.
- NADH [cytosol] + 4.5 H+ [cytosol] + Ubiquinone-8 [cytosol] <-> NAD [cytosol] + 3.5 H+ [extracellular space] + Ubiquinol-8 [cytosol]. NADH dehydrogenase (ubiquinone-8 & 3.5 protons) (EC 1.6.5.3), encoded by MCR5028334.1 and MCR5028324.1 and MCR5028329.1 and MCR5028333.1 and MCR5028331.1 and MCR5028335.1 and MCR5028327.1 and MCR5028326.1 and MCR5028323.1 and MCR5028328.1 and MCR5028332.1 and MCR5028325.1 and MCR5028330.1.
- Gly-Gln [extracellular space] + H2O [cytosol] + ATP [cytosol] -> ADP [cytosol] + Phosphate [cytosol] + H+ [cytosol] + Gly-Gln [cytosol]. oligopeptide-transporting ATPase (EC 3.6.3.23, 3.A.1.5.-), encoded by MCR5027667.1.
- Amylotriose [extracellular space] + H2O [cytosol] + ATP [cytosol] -> Amylotriose [cytosol] + ADP [cytosol] + Phosphate [cytosol] + H+ [cytosol]. ATP phosphohydrolase (disaccharide-importing) (EC 3.6.3.18), encoded by MCR5027955.1.
- D-Alanine [extracellular space] + H+ [extracellular space] <-> H+ [cytosol] + D-Alanine [cytosol]. D-alanine transport via proton symport (EC 2.A.3.1.-), encoded by MCR5028606.1.
- Fe2+ [cytosol] <-> Fe2+ [extracellular space]. iron (II) transport via diffusion (extracellular to periplasm), encoded by MCR5028688.1 or MCR5028808.1 or MCR5027687.1.
- H2O [cytosol] + ATP [cytosol] + Maltose [extracellular space] -> ADP [cytosol] + Phosphate [cytosol] + H+ [cytosol] + Maltose [cytosol]. Maltose-ABC transport (EC 3.6.3.18, 3.6.3.19, 3.A.1.1.-), encoded by MCR5027955.1 or MCR5027956.1.
- Phosphate [cytosol] + H+ [cytosol] -> Phosphate [extracellular space] + H+ [extracellular space]. Inorganic phosphate transporter (EC 2.A.20.-.-), encoded by MCR5027866.1.
- Formate [extracellular space] + H+ [extracellular space] <-> Formate [cytosol] + H+ [cytosol]. formate transport in via proton symport, encoded by MCR5029281.1.
- Gly-Tyr [extracellular space] + H2O [cytosol] + ATP [cytosol] -> ADP [cytosol] + Phosphate [cytosol] + H+ [cytosol] + Gly-Tyr [cytosol]. Gly-Try ABC transporters (EC 3.A.1.5.-), encoded by MCR5027667.1.
- H+ [cytosol] + Na+ [extracellular space] <-> H+ [extracellular space] + Na+ [cytosol]. Proton sodium antiport, encoded by MCR5029320.1 or MCR5028623.1.
- Phosphonate [extracellular space] + H2O [cytosol] + ATP [cytosol] -> Phosphonate [cytosol] + ADP [cytosol] + Phosphate [cytosol] + H+ [cytosol]. phosphonate-transporting ATPase (EC 3.6.3.28, 7.3.2.2), encoded by MCR5028349.1 or MCR5028350.1 or MCR5028348.1 or MCR5028347.1.
- Cl- [cytosol] <-> Cl- [extracellular space]. chloride (Cl-1) transport via diffusion (extracellular to periplasm), encoded by MCR5028378.1 or MCR5028378.1.
- Hg2+ [cytosol] + H2O [cytosol] + ATP [cytosol] -> Hg2+ [extracellular space] + ADP [cytosol] + Phosphate [cytosol] + H+ [cytosol]. Mercury (Hg+2) ABC transporter (periplasm), encoded by MCR5027819.1 or MCR5028925.1 or MCR5027686.1 or MCR5027818.1.
- Ala-Leu [extracellular space] + H2O [cytosol] + ATP [cytosol] -> ADP [cytosol] + Phosphate [cytosol] + H+ [cytosol] + Ala-Leu [cytosol]. oligopeptide-transporting ATPase (EC 3.6.3.23, 3.A.1.5.-), encoded by MCR5027667.1.
- Nitrate [extracellular space] + H2O [cytosol] + ATP [cytosol] -> Nitrate [cytosol] + ADP [cytosol] + Phosphate [cytosol] + H+ [cytosol]. nitrate-transporting ATPase (EC 3.6.3.26, 7.3.2.e), encoded by MCR5027761.1.
- gly-asp-L [extracellular space] + H2O [cytosol] + ATP [cytosol] -> ADP [cytosol] + Phosphate [cytosol] + H+ [cytosol] + gly-asp-L [cytosol]. oligopeptide-transporting ATPase (EC 3.6.3.23), encoded by MCR5027667.1.
- Phosphate [extracellular space] + 3 Na+ [extracellular space] <-> Phosphate [cytosol] + 3 Na+ [cytosol]. phosphate transport in/out via three Na+ symporter (EC 2.A.58.-.-), encoded by MCR5028442.1.
- 0.5 O2 [cytosol] + 2 H+ [cytosol] + Menaquinol 8 [cytosol] -> H2O [cytosol] + 2 H+ [extracellular space] + Menaquinone 8 [cytosol]. cytochrome oxidase bd (menaquinol-8: 2 protons) (periplasm), encoded by MCR5029641.1.
- gly-pro-L [extracellular space] + H2O [cytosol] + ATP [cytosol] -> ADP [cytosol] + Phosphate [cytosol] + H+ [cytosol] + gly-pro-L [cytosol]. Dipeptide transport via ABC system (gly-pro-L) (EC 3.A.1.5.-), encoded by MCR5027667.1.
- Sulfate [extracellular space] + H+ [extracellular space] <-> Sulfate [cytosol] + H+ [cytosol]. sulfate transport in via proton symport (EC 2.A.53.-.-), encoded by MCR5029089.1.
- Maltohexaose [extracellular space] + H2O [cytosol] + ATP [cytosol] -> ADP [cytosol] + Phosphate [cytosol] + H+ [cytosol] + Maltohexaose [cytosol]. maltohexaose transport via ABC system (periplasm), encoded by MCR5027955.1.
- Gly-Leu [extracellular space] + H2O [cytosol] + ATP [cytosol] -> ADP [cytosol] + Phosphate [cytosol] + H+ [cytosol] + Gly-Leu [cytosol]. Gly-Leu ABC transporters (EC 3.A.1.5.-), encoded by MCR5027667.1.
- K+ [cytosol] + H+ [extracellular space] <-> K+ [extracellular space] + H+ [cytosol]. potassium transport out via proton antiport (EC 2.A.37.-.-), encoded by MCR5029477.1.
- Vitamin B12 [extracellular space] + H2O [cytosol] + ATP [cytosol] -> Vitamin B12 [cytosol] + ADP [cytosol] + Phosphate [cytosol] + H+ [cytosol]. Vitamin ABC transport, encoded by MCR5027903.1.
- Choline [extracellular space] + H+ [extracellular space] <-> Choline [cytosol] + H+ [cytosol]. choline transport via proton symport (periplasm), encoded by MCR5029058.1 or MCR5029598.1.
- gly-glu-L [extracellular space] + H2O [cytosol] + ATP [cytosol] -> ADP [cytosol] + Phosphate [cytosol] + H+ [cytosol] + gly-glu-L [cytosol]. Dipeptide transport via ABC system (gly-glu), encoded by MCR5027667.1.
- Ala-Gln [extracellular space] + H2O [cytosol] + ATP [cytosol] -> ADP [cytosol] + Phosphate [cytosol] + H+ [cytosol] + Ala-Gln [cytosol]. oligopeptide-transporting ATPase (EC 3.6.3.23, 3.A.1.5.-), encoded by MCR5027667.1.
- Uracil [extracellular space] + H+ [extracellular space] <-> H+ [cytosol] + Uracil [cytosol]. Uracil permease (EC 2.A.40.-.-), encoded by MCR5027798.1.
- L-Glutamine [extracellular space] + H2O [cytosol] + ATP [cytosol] -> ADP [cytosol] + Phosphate [cytosol] + L-Glutamine [cytosol] + H+ [cytosol]. ATP phosphohydrolase (polar-amino-acid-importing) (EC 3.6.3.21, 7.4.2.1), encoded by MCR5028122.1.
- met-L-ala-L [extracellular space] + H2O [cytosol] + ATP [cytosol] -> ADP [cytosol] + Phosphate [cytosol] + H+ [cytosol] + met-L-ala-L [cytosol]. Dipeptide transport via ABC system (met-ala) (EC 3.A.1.5.-), encoded by MCR5027667.1.
- gly-asn-L [extracellular space] + H2O [cytosol] + ATP [cytosol] -> gly-asn-L [cytosol] + ADP [cytosol] + Phosphate [cytosol] + H+ [cytosol]. Dipeptide transport via ABC system (gly-asn) (EC 3.A.1.5.-), encoded by MCR5027667.1.
- Ala-His [extracellular space] + H2O [cytosol] + ATP [cytosol] -> ADP [cytosol] + Phosphate [cytosol] + H+ [cytosol] + Ala-His [cytosol]. oligopeptide-transporting ATPase (EC 3.6.3.23, 3.A.1.5.-), encoded by MCR5027667.1.
- Calomide [extracellular space] + H2O [cytosol] + ATP [cytosol] -> Calomide [cytosol] + ADP [cytosol] + Phosphate [cytosol] + H+ [cytosol]. Adenosylcobalamin transport via ABC system (periplasm) (EC 3.6.3.33), encoded by MCR5027903.1.
- Mg [extracellular space] + H2O [cytosol] + ATP [cytosol] -> Mg [cytosol] + ADP [cytosol] + Phosphate [cytosol] + H+ [cytosol]. Mg2+-importing ATPase (EC 3.6.3.2, 7.2.2.m), no gene assigned.
- fe3 [extracellular space] + H2O [cytosol] + ATP [cytosol] -> fe3 [cytosol] + ADP [cytosol] + Phosphate [cytosol] + H+ [cytosol]. ATP phosphohydrolase (ferric-ion-transporting) (EC 3.6.3.30, 7.2.2.e), no gene assigned.
- O2 [extracellular space] <-> O2 [cytosol]. O2 transport via diffusion, no gene assigned.
- CO2 [extracellular space] <-> CO2 [cytosol]. CO2 transporter via diffusion, no gene assigned.
- H+ [extracellular space] + Thiamine phosphate [extracellular space] -> H+ [cytosol] + Thiamine phosphate [cytosol]. Trimetaphosphate transport in via proton symport, no gene assigned.
- ddca [extracellular space] -> ddca [cytosol]. Fatty acid (dodecanoate) transport via facilitated irreversible diffusion (extracellular to periplasm), no gene assigned.
- L-Tryptophan [extracellular space] + H+ [extracellular space] -> L-Tryptophan [cytosol] + H+ [cytosol]. L-tryptophan transport in via proton symport (EC 2.A.3.1.-), no gene assigned.
- H+ [extracellular space] + Myristic acid [extracellular space] -> H+ [cytosol] + Myristic acid [cytosol]. Tetradecanoate transport via proton symport, no gene assigned.
- Mn2+ [extracellular space] + H+ [extracellular space] -> Mn2+ [cytosol] + H+ [cytosol]. manganese transport in via proton symport (EC 2.A.55.-.-), no gene assigned.
- Co2+ [extracellular space] -> Co2+ [cytosol]. cobalt (Co+2) transport via diffusion (extracellular to periplasm), no gene assigned.
- H2O [cytosol] + ATP [cytosol] + BIOT [extracellular space] -> ADP [cytosol] + Phosphate [cytosol] + H+ [cytosol] + BIOT [cytosol]. Biotin ABC transporter, no gene assigned.
- H+ [extracellular space] + Folate [extracellular space] -> H+ [cytosol] + Folate [cytosol]. folate transport via proton simport, no gene assigned.
- 1,2-Diacyl-sn-glycerol dioctadecanoyl [extracellular space] -> 1,2-Diacyl-sn-glycerol dioctadecanoyl [cytosol]. 1,2 diacylglycerol transport via flipping (periplasm to cytoplasm, n-C18:0), no gene assigned.
- H2O [cytosol] + ATP [cytosol] + GSH [extracellular space] -> ADP [cytosol] + Phosphate [cytosol] + GSH [cytosol] + H+ [cytosol]. Reduced glutathione via ABC system (periplasm) (EC 7.4.2.i), no gene assigned.
- 2 H+ [cytosol] + Mg [extracellular space] -> 2 H+ [extracellular space] + Mg [cytosol]. magnesium (Mg+2) transport in/out via proton antiport (periplasm), no gene assigned.
- H+ [cytosol] + fe3 [extracellular space] -> H+ [extracellular space] + fe3 [cytosol]. TRANS-RXNBWI-115525, no gene assigned.
- Cu2+ [extracellular space] + H2O [cytosol] + ATP [cytosol] -> Cu2+ [cytosol] + ADP [cytosol] + Phosphate [cytosol] + H+ [cytosol]. Copper transport via ABC system, encoded by MCR5027819.1 or MCR5028925.1 or MCR5027686.1 or MCR5027818.1.
- H2O [cytosol] + ATP [cytosol] + Cu2+ [cytosol] -> ADP [cytosol] + Phosphate [cytosol] + Cu2+ [extracellular space] + H+ [cytosol]. Copper-transporting ATPase (EC 3.6.3.-, 3.6.3.4, 3.A.3.-.-), encoded by MCR5027819.1 or MCR5028925.1 or MCR5027686.1 or MCR5027818.1.
- D-Mannose [cytosol] + D-Glucose [extracellular space] + H+ [cytosol] <-> D-Glucose [cytosol] + H+ [extracellular space] + D-Mannose [extracellular space]. glucose/mannose:H+ permease, encoded by MCR5028680.1.
- H+ [extracellular space] + D-Mannose [extracellular space] <-> H+ [cytosol] + D-Mannose [cytosol]. D-mannose transport in via proton symport, encoded by MCR5028680.1.